One subsystem of Nostoc-punctiforme (paromita98/RECONSTRUCTION-OF-GENOME-SCALE-METABOLIC-MODEL), a genome-scale metabolic model of Nostoc punctiforme: 3 reactions and 1 gene.

- NADP + Glycolate <=> H+ + Glyoxalate + NADPH in the cytosol. Glycolate:NADP+ oxidoreductase (EC 1.1.1.26), encoded by NC_010628_1_7270414_7271361.
- NAD + Glycolate => H+ + Glyoxalate + NADH in the cytosol. Glycolate:NAD+ oxidoreductase (EC 1.1.1.26), encoded by NC_010628_1_7270414_7271361.
- NAD + Glycerate <=> H+ + NADH + Hydroxypyruvate in the cytosol. D-Glycerate:NAD+ 2-oxidoreductase (EC 1.1.1.26), no gene assigned.

Subsystem: D-xylose degradation IV